Porphyrin metabolism - Rippkaea orientalis PCC 8802
KEGG pathway cyh00860
Organism: Rippkaea orientalis PCC 8802 (Prokaryotes > Bacteria > Cyanobacteriota > Rippkaea)
The steps and any description are KEGG's general ones. This genome's genes are matched to them by orthology.
Class: Metabolism > Metabolism of cofactors and vitamins

## Heme biosynthesis, plants and bacteria, glutamate => heme (module M00121, complete in this genome)
Step 1: L-Glutamate => L-Glutamyl-tRNA(Glu). tRNA(Glu) + L-Glutamate + ATP <=> L-Glutamyl-tRNA(Glu) + Diphosphate + AMP (R05578, EC 6.1.1.17). Catalysed by glutamyl-tRNA synthetase: Cyan8802_2361.
Step 2: L-Glutamyl-tRNA(Glu) => (S)-4-Amino-5-oxopentanoate. L-Glutamyl-tRNA(Glu) + NADPH + H+ <=> (S)-4-Amino-5-oxopentanoate + tRNA(Glu) + NADP+ (R04109, EC 1.2.1.70). Catalysed by glutamyl-tRNA reductase: Cyan8802_2469.
Step 3: (S)-4-Amino-5-oxopentanoate => 5-Aminolevulinate. 5-Aminolevulinate <=> (S)-4-Amino-5-oxopentanoate (R02272, EC 5.4.3.8). Catalysed by glutamate-1-semialdehyde 2,1-aminomutase: Cyan8802_2411.
Step 4: 5-Aminolevulinate => Porphobilinogen. 2 5-Aminolevulinate <=> Porphobilinogen + 2 H2O (R00036, EC 4.2.1.24). Catalysed by porphobilinogen synthase: Cyan8802_1584, Cyan8802_0804.
Step 5: Porphobilinogen => Hydroxymethylbilane. 4 Porphobilinogen + H2O <=> Hydroxymethylbilane + 4 Ammonia (R00084, EC 2.5.1.61). Catalysed by hydroxymethylbilane synthase: Cyan8802_2032.
Step 6: Hydroxymethylbilane => Uroporphyrinogen III. Hydroxymethylbilane <=> Uroporphyrinogen III + H2O (R03165, EC 4.2.1.75). Catalysed by uroporphyrinogen III methyltransferase / synthase: Cyan8802_1057.
Step 7: Uroporphyrinogen III => Coproporphyrinogen III. Uroporphyrinogen III <=> Coproporphyrinogen III + 4 CO2 (R03197, EC 4.1.1.37). Catalysed by uroporphyrinogen decarboxylase: Cyan8802_3121.
Step 8: Coproporphyrinogen III => Protoporphyrinogen IX. Coproporphyrinogen III + Oxygen <=> Protoporphyrinogen IX + 2 CO2 + 2 H2O (R03220, EC 1.3.3.3). Catalysed by coproporphyrinogen III oxidase: Cyan8802_1178. Alternatively: Coproporphyrinogen III + 2 S-Adenosyl-L-methionine <=> Protoporphyrinogen IX + 2 CO2 + 2 L-Methionine + 2 5'-Deoxyadenosine (R06895, EC 1.3.98.3). Catalysed by oxygen-independent coproporphyrinogen III oxidase: Cyan8802_0099.
Step 9: Protoporphyrinogen IX => Protoporphyrin. Protoporphyrinogen IX + 3 Acceptor <=> Protoporphyrin + 3 Reduced acceptor (R12605, EC 1.3.99.-). Catalysed by protoporphyrinogen IX oxidase: Cyan8802_0104.
Step 10: Protoporphyrin => Heme. Protoporphyrin + Fe2+ <=> Heme + 2 H+ (R00310, EC 4.98.1.1). Catalysed by protoporphyrin/coproporphyrin ferrochelatase: Cyan8802_1758, Cyan8802_0327.

## Cobalamin biosynthesis, anaerobic, uroporphyrinogen III => sirohydrochlorin => cobyrinate a,c-diamide (module M00924, partly present)
Step 1: Uroporphyrinogen III => Precorrin 2. 2 S-Adenosyl-L-methionine + Uroporphyrinogen III <=> 2 S-Adenosyl-L-homocysteine + Precorrin 2 (R03194, EC 2.1.1.107). Catalysed by uroporphyrin-III C-methyltransferase: Cyan8802_2337; uroporphyrinogen III methyltransferase / synthase: Cyan8802_1057.
Step 2: Precorrin 2 => Sirohydrochlorin. Reaction R03947. No gene is listed for this step.
Step 3: Sirohydrochlorin => Cobalt-sirohydrochlorin. Sirohydrochlorin + Cobalt ion <=> Cobalt-sirohydrochlorin + 2 H+ (R05807, EC 4.99.1.3). Catalysed by sirohydrochlorin cobaltochelatase: Cyan8802_3890, Cyan8802_2338.
Step 4: Cobalt-sirohydrochlorin => Cobalt-factor III. Cobalt-sirohydrochlorin + S-Adenosyl-L-methionine <=> Cobalt-factor III + S-Adenosyl-L-homocysteine (R05808, EC 2.1.1.151). Catalysed by precorrin-2/cobalt-factor-2 C20-methyltransferase: Cyan8802_3020.
Step 5: Cobalt-factor III => Cobalt-precorrin 4. S-Adenosyl-L-methionine + Cobalt-factor III + Reduced acceptor <=> S-Adenosyl-L-homocysteine + Cobalt-precorrin 4 + Acceptor (R11580, EC 2.1.1.272). Catalysed by cobalt-precorrin 5A hydrolase / cobalt-factor III methyltransferase / precorrin-3B C17-methyltransferase: Cyan8802_2485.
Step 6: Cobalt-precorrin 4 => Cobalt-precorrin 5A. Cobalt-precorrin 4 + S-Adenosyl-L-methionine <=> Cobalt-precorrin 5A + S-Adenosyl-L-homocysteine (R05810, EC 2.1.1.271). Catalysed by precorrin-4/cobalt-precorrin-4 C11-methyltransferase: Cyan8802_4305.
Step 7: Cobalt-precorrin 5A => Cobalt-precorrin 5B. Cobalt-precorrin 5A + H2O <=> Cobalt-precorrin 5B + Acetaldehyde (R07772, EC 3.7.1.12). Catalysed by cobalt-precorrin 5A hydrolase / cobalt-factor III methyltransferase / precorrin-3B C17-methyltransferase: Cyan8802_2485.
Step 8: Cobalt-precorrin 5B => Cobalt-precorrin 6. Cobalt-precorrin 5B + S-Adenosyl-L-methionine <=> Cobalt-precorrin 6 + S-Adenosyl-L-homocysteine (R07773, EC 2.1.1.195). Catalysed by cobalt-precorrin-5B (C1)-methyltransferase: Cyan8802_2413.
Step 9: Cobalt-precorrin 6 => Cobalt-dihydro-precorrin 6. Cobalt-precorrin 6 + NADH + H+ <=> Cobalt-dihydro-precorrin 6 + NAD+ (R05812, EC 1.3.1.106). Catalysed by precorrin-6A/cobalt-precorrin-6A reductase: Cyan8802_4070.
Step 10: Cobalt-dihydro-precorrin 6 => Cobalt-precorrin 7. Cobalt-dihydro-precorrin 6 + S-Adenosyl-L-methionine <=> Cobalt-precorrin 7 + S-Adenosyl-L-homocysteine + CO2 (R07774, EC 2.1.1.196). Catalysed by precorrin-6B C5,15-methyltransferase / cobalt-precorrin-6B C5,C15-methyltransferase: Cyan8802_1505; cobalt-precorrin-6B (C15)-methyltransferase: Cyan8802_2216.
Step 11: Cobalt-precorrin 7 => Cobalt-precorrin 8. Cobalt-precorrin 7 + S-Adenosyl-L-methionine <=> Cobalt-precorrin 8 + S-Adenosyl-L-homocysteine (R07775, EC 2.1.1.289). Catalysed by precorrin-6B C5,15-methyltransferase / cobalt-precorrin-6B C5,C15-methyltransferase: Cyan8802_1505.
Step 12: Cobalt-precorrin 8 <=> Cobyrinate (R05814, EC 5.4.99.60). Catalysed by precorrin-8X/cobalt-precorrin-8 methylmutase: Cyan8802_1504, Cyan8802_1340.
Step 13: Cobyrinate => Cob(II)yrinate a,c diamide. Cobyrinate + 2 L-Glutamine + 2 ATP + 2 H2O <=> Cob(II)yrinate a,c diamide + 2 L-Glutamate + 2 ADP + 2 Orthophosphate (R05815, EC 6.3.5.11). Catalysed by cobyrinic acid a,c-diamide synthase: Cyan8802_0442.

## Cobalamin biosynthesis, aerobic, uroporphyrinogen III => precorrin 2 => cobyrinate a,c-diamide (module M00925, partly present)
Step 1: Uroporphyrinogen III => Precorrin 2. Reaction R03194 (Cyan8802_2337, Cyan8802_1057), as in step 1 of module M00924.
Step 2: Precorrin 2 => Precorrin 3A. S-Adenosyl-L-methionine + Precorrin 2 <=> S-Adenosyl-L-homocysteine + Precorrin 3A + H+ (R03948, EC 2.1.1.130). Catalysed by precorrin-2/cobalt-factor-2 C20-methyltransferase: Cyan8802_3020.
Step 3: Precorrin 3A => Precorrin 3B. Reaction R05217. No gene is listed for this step.
Step 4: Precorrin 3B => Precorrin 4. S-Adenosyl-L-methionine + Precorrin 3B <=> S-Adenosyl-L-homocysteine + Precorrin 4 (R05180, EC 2.1.1.131). Catalysed by cobalt-precorrin 5A hydrolase / cobalt-factor III methyltransferase / precorrin-3B C17-methyltransferase: Cyan8802_2485.
Step 5: Precorrin 4 => Precorrin 5. S-Adenosyl-L-methionine + Precorrin 4 <=> S-Adenosyl-L-homocysteine + Precorrin 5 (R05181, EC 2.1.1.133). Catalysed by precorrin-4/cobalt-precorrin-4 C11-methyltransferase: Cyan8802_4305.
Step 6: Precorrin 5 => Precorrin 6X. Reaction R05219. No gene is listed for this step.
Step 7: Precorrin 6X => Precorrin 6Y. Precorrin 6Y + NADP+ <=> Precorrin 6X + NADPH + H+ (R05150, EC 1.3.1.54). Catalysed by precorrin-6A/cobalt-precorrin-6A reductase: Cyan8802_4070.
Step 8: Precorrin 6Y => Precorrin 8X. 2 S-Adenosyl-L-methionine + Precorrin 6Y <=> 2 S-Adenosyl-L-homocysteine + Precorrin 8X + CO2 (R05149, EC 2.1.1.132). Catalysed by precorrin-6B C5,15-methyltransferase / cobalt-precorrin-6B C5,C15-methyltransferase: Cyan8802_1505.
Step 9: Precorrin 8X <=> Hydrogenobyrinate (R05177, EC 5.4.99.61). Catalysed by precorrin-8X/cobalt-precorrin-8 methylmutase: Cyan8802_1504, Cyan8802_1340.
Step 10: Hydrogenobyrinate => Hydrogenobyrinate a,c diamide. Hydrogenobyrinate + 2 L-Glutamine + 2 ATP + 2 H2O <=> Hydrogenobyrinate a,c diamide + 2 Orthophosphate + 2 L-Glutamate + 2 ADP (R05224, EC 6.3.5.9). Catalysed by cobyrinic acid a,c-diamide synthase: Cyan8802_0442.
Step 11: Hydrogenobyrinate a,c diamide => Cob(II)yrinate a,c diamide. Hydrogenobyrinate a,c diamide + Cobalt ion + ATP + H2O <=> Cob(II)yrinate a,c diamide + Orthophosphate + ADP + H+ (R05227, EC 6.6.1.2). Catalysed by cobaltochelatase CobN: Cyan8802_2815.

## Cobalamin biosynthesis, cobyrinate a,c-diamide => cobalamin (module M00122, partly present)
Step 1: Cob(II)yrinate a,c diamide => Adenosyl cobyrinate a,c diamide. 2 ATP + 2 Cob(II)yrinate a,c diamide + [Reduced NADPH---hemoprotein reductase] <=> 2 Triphosphate + 2 Adenosyl cobyrinate a,c diamide + [Oxidized NADPH---hemoprotein reductase] (R12184, EC 2.5.1.17). Catalysed by cob(I)alamin adenosyltransferase: Cyan8802_3572.
Step 2: Adenosyl cobyrinate a,c diamide => Adenosyl cobyrinate hexaamide. Adenosyl cobyrinate a,c diamide + 4 L-Glutamine + 4 ATP + 4 H2O <=> Adenosyl cobyrinate hexaamide + 4 L-Glutamate + 4 Orthophosphate + 4 ADP (R05225, EC 6.3.5.10). Catalysed by adenosylcobyric acid synthase: Cyan8802_1655.
Step 3: Adenosyl cobyrinate hexaamide => Adenosyl cobinamide. ATP + Adenosyl cobyrinate hexaamide + (R)-1-Aminopropan-2-ol <=> ADP + Orthophosphate + Adenosyl cobinamide (R07302, EC 6.3.1.10). Catalysed by adenosylcobinamide-phosphate synthase: Cyan8802_3857.
Step 4: Adenosyl cobinamide => Adenosyl cobinamide phosphate. Adenosyl cobinamide + ATP <=> Adenosyl cobinamide phosphate + ADP (R05221, EC 2.7.1.156). Catalysed by adenosylcobinamide kinase / adenosylcobinamide-phosphate guanylyltransferase: Cyan8802_1571. Alternatively: Adenosyl cobinamide + GTP <=> Adenosyl cobinamide phosphate + GDP (R06558, EC 2.7.1.156). Catalysed by adenosylcobinamide kinase / adenosylcobinamide-phosphate guanylyltransferase: Cyan8802_1571.
  Alternative to steps 3-4: Adenosyl cobyrinate hexaamide => Adenosyl cobinamide phosphate. Adenosyl cobyrinate hexaamide + D-1-Aminopropan-2-ol O-phosphate + ATP <=> Adenosyl cobinamide phosphate + ADP + Orthophosphate (R06529, EC 6.3.1.10). Catalysed by adenosylcobinamide-phosphate synthase: Cyan8802_3857.
Step 5: Adenosyl cobinamide phosphate => Adenosine-GDP-cobinamide. Adenosyl cobinamide phosphate + GTP <=> Adenosine-GDP-cobinamide + Diphosphate (R05222, EC 2.7.7.62). Catalysed by adenosylcobinamide kinase / adenosylcobinamide-phosphate guanylyltransferase: Cyan8802_1571.
Step 6: New starting compound: Dimethylbenzimidazole => N1-(5-Phospho-alpha-D-ribosyl)-5,6-dimethylbenzimidazole. Reaction R04148. No gene is listed for this step.
Step 7: N1-(5-Phospho-alpha-D-ribosyl)-5,6-dimethylbenzimidazole => alpha-Ribazole. Reaction R04594. No gene is listed for this step.
Step 8: Adenosine-GDP-cobinamide + alpha-Ribazole => Cobamide coenzyme. Cobamide coenzyme + GMP <=> Adenosine-GDP-cobinamide + alpha-Ribazole (R05223, EC 2.7.8.26). Catalysed by adenosylcobinamide-GDP ribazoletransferase: Cyan8802_1196.

## Further reactions
  Coproporphyrin III => Fe-coproporphyrin III. Fe-coproporphyrin III + 2 H+ <=> Coproporphyrin III + Fe2+ (R11329, EC 4.99.1.9). Catalysed by protoporphyrin/coproporphyrin ferrochelatase: Cyan8802_1758, Cyan8802_0327.
  Cob(I)yrinate a,c diamide => Adenosyl cobyrinate a,c diamide. Cob(I)yrinate a,c diamide + ATP <=> Adenosyl cobyrinate a,c diamide + Triphosphate (R05220, EC 2.5.1.17). Catalysed by cob(I)alamin adenosyltransferase: Cyan8802_3572.
  Uroporphyrinogen I => Coproporphyrinogen I. Uroporphyrinogen I <=> Coproporphyrinogen I + 4 CO2 (R04972, EC 4.1.1.37). Catalysed by uroporphyrinogen decarboxylase: Cyan8802_3121.
  Protoporphyrin => Magnesium protoporphyrin. ATP + Protoporphyrin + Magnesium cation + H2O <=> ADP + Orthophosphate + Magnesium protoporphyrin + 2 H+ (R03877, EC 6.6.1.1). Catalysed by magnesium chelatase subunit H: Cyan8802_4121, Cyan8802_4382; magnesium chelatase subunit D: Cyan8802_2611; magnesium chelatase subunit I: Cyan8802_0467.
  Magnesium protoporphyrin => Magnesium protoporphyrin monomethyl ester. S-Adenosyl-L-methionine + Magnesium protoporphyrin <=> S-Adenosyl-L-homocysteine + Magnesium protoporphyrin monomethyl ester (R04237, EC 2.1.1.11). Catalysed by magnesium-protoporphyrin O-methyltransferase: Cyan8802_4433.
  Magnesium protoporphyrin monomethyl ester => 13(1)-Hydroxy-magnesium-protoporphyrin IX 13-monomethyl ester. Magnesium protoporphyrin monomethyl ester + NADPH + H+ + Oxygen <=> 13(1)-Hydroxy-magnesium-protoporphyrin IX 13-monomethyl ester + NADP+ + H2O (R06265, EC 1.14.13.81). Catalysed by magnesium-protoporphyrin IX monomethyl ester (oxidative) cyclase: Cyan8802_2312, Cyan8802_3758.
  13(1)-Hydroxy-magnesium-protoporphyrin IX 13-monomethyl ester => 13(1)-Oxo-magnesium-protoporphyrin IX 13-monomethyl ester. 13(1)-Hydroxy-magnesium-protoporphyrin IX 13-monomethyl ester + NADPH + H+ + Oxygen <=> 13(1)-Oxo-magnesium-protoporphyrin IX 13-monomethyl ester + NADP+ + 2 H2O (R06266, EC 1.14.13.81). Catalysed by magnesium-protoporphyrin IX monomethyl ester (oxidative) cyclase: Cyan8802_2312, Cyan8802_3758.
  13(1)-Oxo-magnesium-protoporphyrin IX 13-monomethyl ester => Divinylprotochlorophyllide. 13(1)-Oxo-magnesium-protoporphyrin IX 13-monomethyl ester + NADPH + H+ + Oxygen <=> Divinylprotochlorophyllide + NADP+ + 2 H2O (R06267, EC 1.14.13.81). Catalysed by magnesium-protoporphyrin IX monomethyl ester (oxidative) cyclase: Cyan8802_2312, Cyan8802_3758.
  Protochlorophyllide => Chlorophyllide. Chlorophyllide + NADP+ <=> Protochlorophyllide + NADPH + H+ (R03845, EC 1.3.1.33). Catalysed by protochlorophyllide reductase: Cyan8802_3774.
  Chlorophyllide => Chlorophyll a. Chlorophyllide + Phytyl diphosphate <=> Chlorophyll a + Diphosphate (R06284, EC 2.5.1.62). Catalysed by chlorophyll/bacteriochlorophyll a synthase: Cyan8802_1892.
  Bacteriochlorophyllide b => Geranylgeranyl bacteriochlorophyllide b. Bacteriochlorophyllide b + Geranylgeranyl diphosphate <=> Geranylgeranyl bacteriochlorophyllide b + Diphosphate (R11517, EC 2.5.1.133). Catalysed by chlorophyll/bacteriochlorophyll a synthase: Cyan8802_1892.
  Geranylgeranyl bacteriochlorophyllide b => Bacteriochlorophyll b. Geranylgeranyl bacteriochlorophyllide b + 3 NADPH + 3 H+ <=> Bacteriochlorophyll b + 3 NADP+ (R11518, EC 1.3.1.111). Catalysed by geranylgeranyl diphosphate/geranylgeranyl-bacteriochlorophyllide a reductase: Cyan8802_0173.
  Bacteriochlorophyllide a => Geranylgeranyl bacteriochlorophyllide a. Geranylgeranyl diphosphate + Bacteriochlorophyllide a <=> Geranylgeranyl bacteriochlorophyllide a + Diphosphate (R11514, EC 2.5.1.133). Catalysed by chlorophyll/bacteriochlorophyll a synthase: Cyan8802_1892.
  Geranylgeranyl bacteriochlorophyllide a => Bacteriochlorophyll a. Bacteriochlorophyll a + 3 NADP+ <=> Geranylgeranyl bacteriochlorophyllide a + 3 NADPH + 3 H+ (R11226, EC 1.3.1.111). Catalysed by geranylgeranyl diphosphate/geranylgeranyl-bacteriochlorophyllide a reductase: Cyan8802_0173.
  Chlorophyllide b => Chlorophyll b. Chlorophyllide b + Phytyl diphosphate <=> Chlorophyll b + Diphosphate (R09067, EC 2.5.1.62). Catalysed by chlorophyll/bacteriochlorophyll a synthase: Cyan8802_1892.
  Protochlorophyllide => Chlorophyllide. Chlorophyllide + Oxidized ferredoxin + 2 ADP + 2 Orthophosphate <=> Protochlorophyllide + Reduced ferredoxin + 2 ATP + 2 H2O (R06282, EC 1.3.7.7). Catalysed by light-independent protochlorophyllide reductase subunit L: Cyan8802_0819; light-independent protochlorophyllide reductase subunit N: Cyan8802_0817; light-independent protochlorophyllide reductase subunit B: Cyan8802_3204.
  Divinylprotochlorophyllide => Divinyl chlorophyllide a. Divinyl chlorophyllide a + NADP+ <=> Divinylprotochlorophyllide + NADPH + H+ (R06286, EC 1.3.1.33). Catalysed by protochlorophyllide reductase: Cyan8802_3774.
  Divinylprotochlorophyllide => Protochlorophyllide. Protochlorophyllide + 2 Oxidized ferredoxin <=> Divinylprotochlorophyllide + 2 Reduced ferredoxin + 2 H+ (R11519, EC 1.3.7.13). Catalysed by 3,8-divinyl protochlorophyllide a 8-vinyl-reductase (ferredoxin): Cyan8802_1394.
  Fe2+ => Fe3+. Oxygen + 4 Fe2+ + 4 H+ <=> 4 Fe3+ + 2 H2O (R00078, EC 1.16.3.1). Catalysed by bacterioferritin: Cyan8802_4317.
  Biliverdin => Bilirubin. Bilirubin + NAD+ <=> Biliverdin + NADH + H+ (R02391, EC 1.3.1.24). Catalysed by biliverdin reductase: Cyan8802_1233.
  Biliverdin => Bilirubin. Bilirubin + NADP+ <=> Biliverdin + NADPH + H+ (R02393, EC 1.3.1.24). Catalysed by biliverdin reductase: Cyan8802_1233.
  Biliverdin => (3Z)-Phycocyanobilin. Biliverdin + 4 Reduced ferredoxin <=> (3Z)-Phycocyanobilin + 4 Oxidized ferredoxin (R05817, EC 1.3.7.5). Catalysed by phycocyanobilin:ferredoxin oxidoreductase: Cyan8802_1748.
  Heme => Heme O. Heme + H2O + trans,trans-Farnesyl diphosphate <=> Heme O + Diphosphate (R07411, EC 2.5.1.141). Catalysed by heme o synthase: Cyan8802_0253.
  Heme O => Heme A. Heme O + H2O + 2 Acceptor <=> Heme A + 2 Reduced acceptor (R07412, EC 1.17.99.9). Catalysed by heme a synthase: Cyan8802_0254.
  Heme => Biliverdin + Fe2+. Heme + 6 Reduced ferredoxin + 3 Oxygen + 6 H+ <=> Biliverdin + Fe2+ + CO + 6 Oxidized ferredoxin + 3 H2O (R11579, EC 1.14.15.20). Catalysed by heme oxygenase (biliverdin-producing, ferredoxin): Cyan8802_1414, Cyan8802_0098.
  Cob(I)alamin => Cobamide coenzyme. ATP + Cob(I)alamin <=> Triphosphate + Cobamide coenzyme (R01492, EC 2.5.1.17). Catalysed by cob(I)alamin adenosyltransferase: Cyan8802_3572.
  Cobinamide => Adenosyl cobinamide. ATP + Cobinamide <=> Triphosphate + Adenosyl cobinamide (R07268, EC 2.5.1.17). Catalysed by cob(I)alamin adenosyltransferase: Cyan8802_3572.

## Modules complete in this genome
  Heme biosynthesis, plants and bacteria, glutamate => heme (M00121)
